1735.0 (lanl/friendlyNets): One carbon pool by folate
Organism: Holdemanella biformis
8 reactions and 5 genes.
The model file names no subsystems; reactions are grouped by the subsystem or pathway that their identifiers have in BiGG, VMH, KEGG or MetaCyc, so a group may be only a fragment of its pathway.

- 5-10-Methylenetetrahydrofolate + NADP <=> 5-10-Methenyltetrahydrofolate + NADPH in the cytosol. 5,10-methylenetetrahydrofolate:NADP+ oxidoreductase (EC 1.5.1.5), encoded by WP_195233568.1.
- H2O + 5-10-Methenyltetrahydrofolate <=> H+ + 10-Formyltetrahydrofolate in the cytosol. 5,10-Methenyltetrahydrofolate 5-hydrolase(decyclizing) (EC 3.5.4.9), encoded by WP_195233568.1.
- N-Formyl-GAR + 2 H+ + Tetrahydrofolate <=> GAR + H2O + 5-10-Methenyltetrahydrofolate in the cytosol. rxn03005 (EC 2.1.2.2), encoded by WP_117571058.1.
- 5-Formyltetrahydrofolate + ATP => ADP + Phosphate + 5-10-Methenyltetrahydrofolate in the cytosol. 5-Formyltetrahydrofolate cyclo-ligase (ADP-forming) (EC 6.3.3.2), encoded by WP_195233724.1.
- Tetrahydrofolate + ATP + Formate => ADP + Phosphate + 10-Formyltetrahydrofolate in the cytosol. Formate:tetrahydrofolate ligase (ADP-forming) (EC 6.3.4.3), encoded by WP_270464958.1.
- NADP + Tetrahydrofolate <=> NADPH + H+ + Dihydrofolate in the cytosol. 5,6,7,8-Tetrahydrofolate:NADP+ oxidoreductase (EC 1.5.1.3), encoded by WP_118011382.1.
- Dihydrofolate + NADP <=> Folate + NADPH + H+ in the cytosol. Dihydrofolate:NADP+ oxidoreductase (EC 1.5.1.3), encoded by WP_118011382.1.
- NADPH + H+ + 5-10-Methylenetetrahydrofolate => NADP + 5-Methyltetrahydrofolate in the cytosol. 5-methyltetrahydrofolate:NADP+ oxidoreductase (EC 1.5.1.20), no gene assigned.